One subsystem of iGC535_Benzene (cristalzucsd/Nitrosomonaseuropaea), a genome-scale metabolic model of an organism or community that the file does not name: 9 reactions and 14 genes.
The model file names no subsystems; reactions are grouped by the subsystem or pathway that their identifiers have in BiGG, VMH, KEGG or MetaCyc, so a group may be only a fragment of its pathway.

1. Sulfate adenyltransferase, EC 2.7.7.4
   ATP + GTP + H2O + Sulfate => Adenosine 5'-phosphosulfate + GDP + Phosphate + Diphosphate  (cytosol)
   Genes: ALW85_RS04480 and ALW85_RS04485

2. Serine O-acetyltransferase, EC 2.3.1.30
   Acetyl-CoA + L-Serine <=> O-Acetyl-L-serine + CoA  (cytosol)
   Genes: ALW85_RS03030 or ALW85_RS08825

3. Cysteine synthase, EC 2.5.1.47, 2.5.1.65
   O-Acetyl-L-serine + Hydrogen sulfide => Acetate + L-Cysteine + H+  (cytosol)
   Genes: ALW85_RS07550

4. Cysteine Desulfhydrase, EC 4.4.1.1, 4.4.1.28, 4.4.1.8
   L-Cysteine + H2O => Hydrogen sulfide + Ammonium + Pyruvate  (cytosol)
   Genes: ALW85_RS12505

5. Alanyl aminopeptidase (cys-gly), EC 3.4.11.1, 3.4.11.2, 3.4.11.23
   Cys Gly + H2O => L-Cysteine + Glycine  (cytosol)
   Genes: ALW85_RS03285 or ALW85_RS02330

6. L-cysteine sulfinic acid desulfurase, EC 4.1.1.12, 4.4.1.1
   3-Sulfino-L-alanine + 2 H+ => L-Alanine + Sulfur dioxide  (cytosol)
   Genes: ALW85_RS07570

7. Phosphoadenylyl-sulfate reductase (thioredoxin), EC 1.8.4.8
   3'-Phosphoadenylyl sulfate + Reduced thioredoxin => 2 H+ + Adenosine 3',5'-bisphosphate + Sulfite + Oxidized thioredoxin  (cytosol)
   Genes: ALW85_RS04475 and ALW85_RS05390

8. Sulfite reductase (NADPH2), EC 1.8.1.2
   5 H+ + 3 NADPH + Sulfite => 3 H2O + Hydrogen sulfide + 3 NADP+  (cytosol)
   Genes: ALW85_RS04460 and ALW85_RS04465

9. Phosphoadenylyl-sulfate reductase (glutaredoxin), EC 1.8.4.8
   Glutaredoxin (reduced) + 3'-Phosphoadenylyl sulfate => Glutaredoxin (oxidized) + 2 H+ + Adenosine 3',5'-bisphosphate + Sulfite  (cytosol)
   Genes: ALW85_RS04475 and ALW85_RS11555

Genes: ALW85_RS12505, ALW85_RS07550, ALW85_RS04480, ALW85_RS04485, ALW85_RS03030, ALW85_RS08825, ALW85_RS03285, ALW85_RS02330, ALW85_RS07570, ALW85_RS04475, ALW85_RS05390, ALW85_RS11555, ALW85_RS04460, ALW85_RS04465

Subsystem: Cysteine Metabolism